Geraniol degradation in Coprococcus eutactus 1 (metagenomic species pangenome msp_0179)
Subsystem of Gut microbiome atlas model msp_0179, a genome-scale metabolic model of Coprococcus eutactus 1 (metagenomic species pangenome msp_0179). It holds 4 reactions.
The model file names no subsystems; reactions are grouped by the subsystem or pathway that their identifiers have in BiGG, VMH, KEGG or MetaCyc, so a group may be only a fragment of its pathway.

- 3-Hydroxy-3-(4-methylpent-3-en-1-yl)glutaryl-CoA <-> Acetate + 7-Methyl-3-oxo-6-octenoyl-CoA in the cytosol. 3-hydroxy-3-(4-methylpent-3-en-1-yl)glutaryl-CoA acetate-lyase (EC 4.1.99.-, 4.1.3.26), no gene assigned.
- CoA + 7-Methyl-3-oxo-6-octenoyl-CoA -> Acetyl-CoA + 5-Methylhex-4-enoyl-CoA in the cytosol. 7-methyl-3-oxo-6-octenoyl-CoA:acetyl-CoA C-acyltransferase (EC 2.3.1.16), no gene assigned.
- CoA + 5-Methyl-3-oxo-4-hexenoyl-CoA -> Acetyl-CoA + Dimethylacryloyl-CoA in the cytosol. 3-methylcrotonyl-CoA:acetyl-CoA C-acyltransferase (EC 2.3.1.16), no gene assigned.
- ATP + H2CO3 + Geranoyl-CoA <-> ADP + Phosphate + H+ + Isohexenyl-glutaconyl-CoA in the cytosol. geranoyl-CoA:carbon-dioxide ligase (ADP-forming) (EC 6.4.1.5), no gene assigned.